AGORA2 Helicobacter pylori HLJHP193: Alanine and aspartate metabolism
Organism: Helicobacter pylori HLJHP193
10 reactions and 10 genes.
Reactions are grouped by the subsystem they have in other AGORA2 strains.

1. L-alanine dehydrogenase, EC 1.4.1.1
   L-alanine + H2O + NAD+ -> H+ + NADH + Ammonium + Pyruvate  (cytoplasm)
   Genes: 1213457.3.1435.peg

2. Alanine Racemase, EC 5.1.1.1
   L-alanine <-> D-alanine  (cytoplasm)
   Genes: 1213457.3.924.peg

3. D-alanine--D-alanine ligase (EC 6.3.2.4)
   2 D-alanine + ATP -> ADP + D-Alanyl-D-alanine + H+ + phosphate  (cytoplasm)

4. D-Amino acid dehydrogenase, EC 1.4.99.1
   D-alanine + FAD + H2O -> FADH2 + Ammonium + Pyruvate  (cytoplasm)
   Genes: B429_RS0104705

5. Argininosuccinate Lyase, EC 4.3.2.1
   N(omega)-(L-Arginino)succinate <-> L-arginine + Fumarate  (cytoplasm)
   Genes: 1213457.3.1069_25.peg

6. L Aspartate ammonia ligase ADP forming, irreversible
   L-aspartate + ATP + Ammonium -> ADP + L-asparagine + H+ + phosphate  (cytoplasm)
   Genes: WP_017280070.1

7. L-Asparagine:hydroxylamine gamma-aspartyltransferase
   L-asparagine + H+ + Hydroxylamine <-> L-Aspartylhydroxamate + Ammonium  (cytoplasm)
   Genes: WP_017279905.1

8. L-Asparagine Amidohydrolase / Cyanoamino Acid Metabolism / Nitrogen Metabolism Ec:3.5.1.1 Ec:3.5.1.38
   L-asparagine + H2O -> L-aspartate + Ammonium  (cytoplasm)
   Genes: 1213457.3.628_15.peg

9. L-aspartase, EC 4.3.1.1
   L-aspartate -> Fumarate + Ammonium  (cytoplasm)
   Genes: B429_RS0103560 or WP_017280442.1

10. Aspartate Transaminase, EC 2.6.1.1
   2-Oxoglutarate + L-aspartate <-> L-glutamate + Oxaloacetate  (cytoplasm)
   Genes: 1213457.3.676.peg

Genes: 1213457.3.1435.peg, 1213457.3.924.peg, 1213457.3.1069_25.peg, WP_017280070.1, B429_RS0103560, WP_017280442.1, 1213457.3.676.peg, B429_RS0104705, WP_017279905.1, 1213457.3.628_15.peg